One subsystem of Shewanella_pealeana_ATCC_700345_SEED_model (yw595/SEED), a genome-scale metabolic model of Shewanella pealeana ATCC 700345: 4 reactions and 4 genes.

reaction | equation | compartment | EC | gene rule | PMID
ATP:acetate phosphotransferase | ATP + Acetate + H+ <=> ADP + Acetylphosphate | cytosol | 2.7.2.15 | peg.1438 | -
Ethanol:NAD+ oxidoreductase | NAD + Ethanol <=> NADH + H+ + Acetaldehyde | cytosol | 1.1.1.1 | (peg.1750) or (peg.3611) | -
acetaldehyde:NAD+ oxidoreductase (CoA-acetylating) | NAD + CoA + Acetaldehyde <=> NADH + Acetyl-CoA + H+ | cytosol | 1.2.1.10 | peg.1750 | -
Orthophosphate:oxaloacetate carboxyl-lyase (phosphorylating) | Phosphate + Oxaloacetate + 2 H+ <=> H2O + CO2 + Phosphoenolpyruvate | cytosol | 4.1.1.31 | peg.207 | -

Genes: peg.1438, peg.1750, peg.3611, peg.207

Subsystem: Fermentations: Mixed acid